Model Exported from COBRA Toolbox (hongzhonglu/yeast_GEM_multi_omics_analysis): Riboflavin metabolism
Organism: Saccharomyces cerevisiae S288C
9 reactions and 8 genes.

reaction | equation | compartment | EC | gene rule | PMID
3,4-dihydroxy-2-butanone-4-phosphate synthase | D-ribulose 5-phosphate → 2-hydroxy-3-oxobutyl phosphate + formate + H+ | cytoplasm | - | RIB3 | -
riboflavin synthase | 2-hydroxy-3-oxobutyl phosphate + 5-amino-6-(D-ribitylamino)uracil → 6,7-dimethyl-8-(1-D-ribityl)lumazine + H+ + 2 H2O + phosphate | cytoplasm | - | RIB4 | -
riboflavin synthase | 2 6,7-dimethyl-8-(1-D-ribityl)lumazine + H+ → 5-amino-6-(D-ribitylamino)uracil + riboflavin | cytoplasm | - | RIB5 | -
riboflavin-5-phosphate phosphohydrolase | FMN + H2O ⇌ phosphate + riboflavin | cytoplasm | - | DIA3 | -
FMN adenylyltransferase | ATP + FMN + H+ → diphosphate + FAD | cytoplasm | - | FAD1 | -
GTP cyclohydrolase II | GTP + 3 H2O → 2,5-diamino-4-hydroxy-6-(5-phosphoribosylamino)pyrimidine + diphosphate + formate + 2 H+ | cytoplasm | - | RIB1 | -
2,5-diamino-6-ribosylamino-4(3H)-pyrimidinone 5'-phosphate reductase (NADPH) | 2,5-diamino-4-hydroxy-6-(5-phosphoribosylamino)pyrimidine + H+ + NADPH → 2,5-diamino-6-(5-phosphono)ribitylamino-4(3H)-pyrimidinone + NADP(+) | cytoplasm | - | RIB7 | -
2,5-diamino-6-ribitylamino-4(3H)-pyrimidinone 5'-phosphate deaminase | 2,5-diamino-6-(5-phosphono)ribitylamino-4(3H)-pyrimidinone + H+ + H2O → 5-amino-6-(5-phosphoribitylamino)uracil + ammonium | cytoplasm | - | RIB2 | -
pyrimidine phosphatase | 5-amino-6-(5-phosphoribitylamino)uracil + H2O → 5-amino-6-(D-ribitylamino)uracil + phosphate | cytoplasm | - | - | -

Genes: RIB2, RIB7, RIB3, FAD1, RIB1, RIB4, RIB5, DIA3